AGORA2 Escherichia coli DEC3C: Beta-alanine metabolism
Organism: Escherichia coli DEC3C
8 reactions and 18 genes.

1. Aminobutyraldehyde Dehydrogenase, EC 1.2.1.-, 1.2.1.19, 1.2.1.3
   4-Aminobutanal + H2O + NAD+ → 4-Aminobutanoate + 2 H+ + NADH  (cytosol)
   Genes: (WP_001301920.1 or WP_001075665.1 or WP_000048659.1 or WP_000115947.1) or BC35_RS14950 or (WP_000799956.1 or BC35_RS04840) or BC35_RS14845

2. 4-Aminobutyraldehyde:nad[c]+ oxidoreductase, EC 1.2.1.3
   4-Aminobutanal + H2O + NADP+ ⇌ 4-Aminobutanoate + 2 H+ + NADPH  (cytosol)
   Genes: WP_000115947.1 or WP_001075665.1 or WP_000048659.1 or WP_001301920.1

3. Aspartate 1-Decarboxylase, EC 4.1.1.11, 4.1.1.15
   L-aspartate + H+ → beta-alanine + CO2  (cytosol)
   Genes: 868145.3.342.peg

4. beta-Alanyl-N(pai)-methyl-L-histidine hydrolase
   Anserine + H2O ⇌ 3-Methylhistidine + beta-alanine  (cytosol)
   Genes: WP_000444585.1

5. N-(D-1-carboxyethyl)-beta-alanine:NAD+ oxidoreductase(beta-alanine-forming)
   beta-Alanopine + H2O + NAD+ ⇌ beta-alanine + H+ + NADH + Pyruvate  (cytosol)
   Genes: BC35_RS23720 or BC35_RS23715 or WP_000624372.1

6. N-Acetyl-beta-alanine amidohydrolase
   H2O + N-Acetyl-beta-alanine ⇌ Acetate + beta-alanine  (cytosol)
   Genes: WP_001301829.1 or BC35_RS20910 or WP_000271153.1

7. beta-Alanyl-CoA cmmonia-lyase
   beta-Alanyl-CoA ⇌ H+ + Ammonium + acryloyl-CoA(4-)  (cytosol)
   Genes: BC35_RS01530 or WP_001230096.1

8. Beta-Aminopropion Aldehyde:NAD+ Oxidoreductase
   beta-Aminopropion aldehyde + H2O + NAD+ → beta-alanine + 2 H+ + NADH  (cytosol)
   Genes: (WP_001301920.1 or WP_000048659.1 or WP_001075665.1 or WP_000115947.1) or BC35_RS14845